One subsystem of EcuniculiEC1 (maureencarey/paradigm), a genome-scale metabolic model of an organism or community that the file does not name: 20 reactions and 22 genes.
The model file names no subsystems; reactions are grouped by the subsystem or pathway that their identifiers have in BiGG, VMH, KEGG or MetaCyc, so a group may be only a fragment of its pathway.

reaction | equation | compartment | EC | gene rule | PMID
Alanyl-tRNA synthetase | L-Alanine + ATP + TRNA(Ala) → L-Alanyl-tRNA(Ala) + AMP + Diphosphate | cytoplasm | 6.1.1.7 | AEWD_021480-t26_1-p1 | -
Arginyl-tRNA synthetase | L-Arginine + ATP + TRNA(Arg) → AMP + L-Arginyl-tRNA(Arg) + Diphosphate | cytoplasm | 6.1.1.19 | AEWD_080480-t26_1-p1 | -
Aspartyl-tRNA synthetase | L-Aspartate + ATP + TRNA(Asp) → AMP + L-Aspartyl-tRNA(Asp) + Diphosphate | cytoplasm | 6.1.1.12, 6.1.1.23 | AEWD_060740-t26_1-p1 | -
Lysyl-tRNA synthetase | ATP + L-Lysine + TRNA(Lys) → AMP + L-Lysine-tRNA (Lys) + Diphosphate | cytoplasm | 6.1.1.6 | AEWD_040520-t26_1-p1 or AEWD_060740-t26_1-p1 | -
Valyl-tRNA synthetase | ATP + TRNA(Val) + L-Valine → AMP + Diphosphate + L-Valyl-tRNA(Val) | cytoplasm | 6.1.1.9 | AEWD_041100-t26_1-p1 | -
Phenylalanyl-tRNA synthetase | ATP + L-Phenylalanine + TRNA(Phe) → AMP + L-Phenylalanyl-tRNA(Phe) + Diphosphate | cytoplasm | 6.1.1.20 | (AEWD_040840-t26_1-p1 and AEWD_071650-t26_1-p1) or AEWD_040840-t26_1-p1 or AEWD_071650-t26_1-p1 | -
Cysteinyl-tRNA synthetase | ATP + L-Cysteine + TRNA(Cys) → AMP + L-Cysteinyl-tRNA(Cys) + Diphosphate | cytoplasm | 6.1.1.16, 6.1.1.15 | AEWD_080410-t26_1-p1 | -
Leucyl-tRNA synthetase | ATP + L-Leucine + TRNA(Leu) → AMP + L-Leucyl-tRNA(Leu) + Diphosphate | cytoplasm | 6.1.1.4 | AEWD_060220-t26_1-p1 | -
Methionyl-tRNA synthetase | ATP + L-Methionine + TRNA(Met) → AMP + L-Methionyl-tRNA (Met) + Diphosphate | cytoplasm | 6.1.1.10 | AEWD_041510-t26_1-p1 or AEWD_110880-t26_1-p1 | -
Threonyl-tRNA synthetase | ATP + L-Threonine + TRNA(Thr) → AMP + Diphosphate + L-Threonyl-tRNA(Thr) | cytoplasm | 6.1.1.3 | AEWD_021340-t26_1-p1 or AEWD_071560-t26_1-p1 | -
Tryptophanyl-tRNA synthetase | ATP + TRNA(Trp) + L-Tryptophan → AMP + Diphosphate + L-Tryptophanyl-tRNA(Trp) | cytoplasm | 6.1.1.2 | AEWD_110510-t26_1-p1 | -
Asparaginyl-tRNA synthetase | L-Asparagine + ATP + TRNA Asn C10H17O10PR2 → AMP + L-Asparaginyl-tRNA(Asn) + Diphosphate | cytoplasm | 6.1.1.22 | AEWD_091720-t26_1-p1 | -
Glutaminyl-tRNA synthetase | ATP + L-Glutamine + TRNA(Gln) → AMP + L-Glutaminyl-tRNA(Gln) + Diphosphate | cytoplasm | 6.1.1.18 | AEWD_021190-t26_1-p1 or AEWD_101390-t26_1-p1 | -
Glycyl-tRNA synthetase | ATP + Glycine + TRNA(Gly) → AMP + Glycyl-tRNA(Gly) + Diphosphate | cytoplasm | 6.1.1.14 | AEWD_101740-t26_1-p1 | -
Histidyl-tRNA synthetase | ATP + L-Histidine + TRNA(His) → AMP + L-Histidyl-tRNA(His) + Diphosphate | cytoplasm | 6.1.1.21 | AEWD_060570-t26_1-p1 | -
Isoleucyl-tRNA synthetase | ATP + L-Isoleucine + TRNA(Ile) → AMP + L-Isoleucyl-tRNA(Ile) + Diphosphate | cytoplasm | 6.1.1.5 | AEWD_111090-t26_1-p1 | -
Prolyl-tRNA synthetase | ATP + L-Proline + TRNA(Pro) → AMP + Diphosphate + L-Prolyl-tRNA(Pro) | cytoplasm | 6.1.1.15 | AEWD_021340-t26_1-p1 | -
Seryl-tRNA synthetase | ATP + L-Serine + TRNA(Ser) → AMP + Diphosphate + L-Seryl-tRNA(Ser) | cytoplasm | 6.1.1.11 | AEWD_040690-t26_1-p1 | -
Tyrosyl-tRNA synthetase | ATP + TRNA(Tyr) + L-Tyrosine → AMP + Diphosphate + L-Tyrosyl-tRNA(Tyr) | cytoplasm | 6.1.1.1 | AEWD_051120-t26_1-p1 | -
Seryl-tRNA synthetase (selenocystein) | ATP + L-Serine + TRNA(SeCys) → AMP + Diphosphate + L-Seryl-tRNA(Sec) | cytoplasm | 6.1.1.11 | - | -

Subsystem: tRNA charging